One subsystem of ML_bin_25_pep (JianfengLiu1/Biohydrogen_GEMs_iMeta), a genome-scale metabolic model of an organism or community that the file does not name: 11 reactions and 6 genes.
The model file names no subsystems; reactions are grouped by the subsystem or pathway that their identifiers have in BiGG, VMH, KEGG or MetaCyc, so a group may be only a fragment of its pathway.

reaction | equation | compartment | EC | gene rule | PMID
Phosphoribosylpyrophosphate synthetase | ATP + Alpha-D-Ribose 5-phosphate <-> AMP + H+ + 5-Phospho-alpha-D-ribose 1-diphosphate | cytosol | 2.7.6.1 | ML_bin_25_GM000939 | -
ATP phosphoribosyltransferase | ATP + 5-Phospho-alpha-D-ribose 1-diphosphate -> 1-(5-Phosphoribosyl)-ATP + Diphosphate | cytosol | 2.4.2.17 | - | -
1-(5-phosphoribosyl)-5-[(5-phosphoribosylamino)methylideneamino)imidazole-4-carboxamide isomerase | 1-(5-Phosphoribosyl)-5-[(5-phosphoribosylamino)methylideneamino]imidazole-4-carboxamide <-> 5-[(5-phospho-1-deoxyribulos-1-ylamino)methylideneamino]-1-(5-phosphoribosyl)imidazole-4-carboxamide | cytosol | 5.3.1.16 | - | -
Imidazole-glycerol-3-phosphate synthase | 5-[(5-phospho-1-deoxyribulos-1-ylamino)methylideneamino]-1-(5-phosphoribosyl)imidazole-4-carboxamide + L-Glutamine -> D-erythro-1-(Imidazol-4-yl)glycerol 3-phosphate + 5-Amino-1-(5-Phospho-D-ribosyl)imidazole-4-carboxamide + L-Glutamate + H+ | cytosol | 2.4.2.-, 4.1.3.-, 4.3.2. | - | -
Histidinol-phosphate transaminase | 3-(Imidazol-4-yl)-2-oxopropyl phosphate + L-Glutamate -> L-Histidinol phosphate + 2-Oxoglutarate | cytosol | 2.6.1.9 | - | -
Histidinol-phosphatase, cytosol | H2O + H+ + L-Histidinol phosphate -> L-Histidinol + Phosphate | cytosol | 3.1.3.15 | - | -
Histidinol dehydrogenase | L-Histidinol + H2O + 2 NAD+ -> 3 H+ + L-Histidine + 2 NADH | cytosol | 1.1.1.23 | - | -
Histidase r | L-Histidine -> Ammonium + Urocanate | cytosol | 4.3.1.3 | ML_bin_25_GM000745 or ML_bin_25_GM001229 | -
Urocanase | H2O + Urocanate -> 4-Imidazolone-5-propanoate | cytosol | 4.2.1.49 | ML_bin_25_GM001039 | -
Imidazolonepropionase | 4-Imidazolone-5-propanoate + H2O -> N-Formimidoyl-L-glutamate | cytosol | 3.5.2.7 | ML_bin_25_GM002619 | -
Formimidoyltransferase cyclodeaminase | N-Formimidoyl-L-glutamate + 5,6,7,8-Tetrahydrofolate -> 5-Formiminotetrahydrofolate + L-Glutamate | cytosol | 2.1.2.5, 4.3.1.4 | ML_bin_25_GM002622 | -

Subsystem: Histidine metabolism